Phenylalanine metabolism in Enterococcus faecalis TX4244
Subsystem of AGORA2 Enterococcus faecalis TX4244, a genome-scale metabolic model of Enterococcus faecalis TX4244, version 2.01. It holds 13 reactions and 16 genes.

1. 3-deoxy-D-arabino-heptulosonate 7-phosphate synthetase (DDPA), EC 4.1.2.15
   D-Erythrose 4-phosphate + Water + Phosphoenolpyruvate → 2-Dehydro-3-deoxy-D-arabino-heptonate 7-phosphate + hydrogenphosphate  (cytosol)
   Genes: unknown genes and HMPREF9497_RS10615

2. 3-dehydroquinate synthase (DHQS), EC 4.2.3.4
   2-Dehydro-3-deoxy-D-arabino-heptonate 7-phosphate → 3-Dehydroquinate + hydrogenphosphate  (cytosol)
   Genes: WP_002369401.1 or HMPREF9497_RS10620

3. 3-dehydroquinate dehydratase, irreversible (DHQTi), EC 4.2.1.10
   3-Dehydroquinate → 3-Dehydroshikimate + Water  (cytosol)
   Genes: HMPREF9497_RS11410

4. shikimate dehydrogenase (SHK3Dr), EC 1.1.1.25
   3-Dehydroshikimate + proton + Nicotinamide adenine dinucleotide phosphate - reduced ⇌ Nicotinamide adenine dinucleotide phosphate + Shikimate  (cytosol)
   Genes: HMPREF9497_RS10610 or WP_002369402.1

5. shikimate kinase (SHKK), EC 2.7.1.71
   ATP + Shikimate → ADP + proton + Shikimate 5-phosphate  (cytosol)
   Genes: 749494.3.1428_1.peg

6. 3-phosphoshikimate 1-carboxyvinyltransferase (PSCVT), EC 2.5.1.19
   Phosphoenolpyruvate + Shikimate 5-phosphate ⇌ 5-O-(1-Carboxyvinyl)-3-phosphoshikimate + hydrogenphosphate  (cytosol)
   Genes: 749494.3.1427.peg

7. chorismate synthase (CHORS), EC 4.2.3.5
   5-O-(1-Carboxyvinyl)-3-phosphoshikimate → chorismate + hydrogenphosphate  (cytosol)
   Genes: 749494.3.1425_9.peg

8. chorismate mutase (CHORM), EC 5.4.99.5
   chorismate → Prephenate  (cytosol)
   Genes: 749494.3.1823_10.peg or 749494.3.271_10.peg

9. L-arogenate:2-oxoglutarate aminotransferase (LARGNAT), EC 2.6.1.57
   L-Arogenate + Oxaloacetate ⇌ L-aspartate + Prephenate  (cytosol)
   Genes: 749494.3.1915_21.peg or 749494.3.2286_21.peg or 749494.3.948_21.peg

10. prephenate dehydratase (PPNDH), EC 4.2.1.51
   proton + Prephenate → Carbon dioxide + Water + keto-phenylpyruvate  (cytosol)
   Genes: 749494.3.1429_13.peg

11. Phenylalanine Transaminase (PHETA1), EC 2.6.1.1, 2.6.1.42, 2.6.1.5, 2.6.1.57, 2.6.1.58, 2.6.1.9
   2-Oxoglutarate + L-phenylalanine ⇌ L-glutamate + keto-phenylpyruvate  (cytosol)
   Genes: 749494.3.1915_21.peg or 749494.3.2286_21.peg or 749494.3.948_21.peg

12. Phenylpyruvate decarboxylase (PHPDC)
   proton + keto-phenylpyruvate → Carbon dioxide + phenylacetaldehyde  (cytosol)
   Genes: WP_002355939.1

13. phenylacrylic acid decarboxylase (PADCL)
   trans-4-coumarate + proton ⇌ 4-Vinylphenol + Carbon dioxide  (cytosol)
   Genes: WP_002355939.1

Genes: 749494.3.1823_10.peg, 749494.3.271_10.peg, 749494.3.1425_9.peg, HMPREF9497_RS10615, WP_002369401.1, HMPREF9497_RS10620, HMPREF9497_RS11410, 749494.3.1915_21.peg, 749494.3.2286_21.peg, 749494.3.948_21.peg, WP_002355939.1, 749494.3.1429_13.peg, 749494.3.1427.peg, HMPREF9497_RS10610, WP_002369402.1, 749494.3.1428_1.peg